Benzoate degradation in Streptococcus suis
Subsystem of 1307.4627 (emmamglass/PATHGENN), a genome-scale metabolic model of Streptococcus suis. It holds 4 reactions and 4 genes.
The model file names no subsystems; reactions are grouped by the subsystem or pathway that their identifiers have in BiGG, VMH, KEGG or MetaCyc, so a group may be only a fragment of its pathway.
The model names genes by KEGG entries, such as llj:LG36_0836. These are probably homologs, not this organism's own genes.

reaction | equation | compartment | EC | gene rule | PMID
4-Carboxymuconolactone carboxy-lyase | 4-Carboxymuconolactone + H+ -> CO2 + 3-oxoadipate-enol-lactone | cytosol | 4.1.1.44 | llj:LG36_0836 or rsc:RCFBP_11121 | -
4-Carboxymethylbut-3-en-4-olide enol-lactonohydrolase | 3-oxoadipate-enol-lactone + H2O <-> 3-Oxoadipate + H+ | cytosol | 3.1.1.24 | mhi:Mhar_0725 | -
4-oxalocrotonate tautomerase | 2-Hydroxymuconate <-> 4-Oxalocrotonate | cytosol | 5.3.2.-, 5.3.2.6 | ssb:SSUBM407_1049 | -
Catechol:oxygen 2,3-oxidoreductase(decyclizing) | O2 + Catechol -> 2-Hydroxymuconic semialdehyde + H+ | cytosol | 1.13.11.2 | - | -

Genes: llj:LG36_0836, rsc:RCFBP_11121, mhi:Mhar_0725, ssb:SSUBM407_1049